Nicotinate and nicotinamide metabolism - Anaplasma marginale Dawn
KEGG pathway amw00760
Organism: Anaplasma marginale Dawn (Prokaryotes > Bacteria > Alphaproteobacteria > Anaplasma)
Projected from a reference pathway through KEGG orthologs, so not all of it need apply to this organism.
Class: Metabolism > Metabolism of cofactors and vitamins

NAD biosynthesis, aspartate => quinolinate => NAD (module M00115, partly present)
Step 1: L-Aspartate => Iminoaspartate. Reaction R00481 or R07410 or R07407. No gene is listed for this step.
Step 2: Iminoaspartate => Quinolinate. Reaction R04292. No gene is listed for this step.
Step 3: Quinolinate => Nicotinate D-ribonucleotide. Nicotinate D-ribonucleotide + Diphosphate + CO2 <=> Quinolinate + 5-Phospho-alpha-D-ribose 1-diphosphate (R03348, EC 2.4.2.19). Catalysed by nicotinate-nucleotide pyrophosphorylase (carboxylating): U370_04860.
Step 4: Nicotinate D-ribonucleotide <=> Deamino-NAD+. ATP + Nicotinate D-ribonucleotide <=> Diphosphate + Deamino-NAD+ (R03005, EC 2.7.7.18). Catalysed by nicotinate-nucleotide adenylyltransferase: U370_01615.
Step 5: Deamino-NAD+ => NAD+. ATP + Deamino-NAD+ + Ammonia <=> AMP + Diphosphate + NAD+ (R00189, EC 6.3.1.5). Catalysed by NAD+ synthase: U370_01550.

Further reactions
  Nicotinate D-ribonucleotide => Nicotinate D-ribonucleoside. Nicotinate D-ribonucleotide + H2O <=> Nicotinate D-ribonucleoside + Orthophosphate (R03346, EC 3.1.3.5). Catalysed by 5'/3'-nucleotidase: U370_01685.
  Nicotinamide D-ribonucleotide <=> NAD+. ATP + Nicotinamide D-ribonucleotide <=> Diphosphate + NAD+ (R00137, EC 2.7.7.18). Catalysed by nicotinate-nucleotide adenylyltransferase: U370_01615.
  NAD+ => NADP+. ATP + NAD+ <=> ADP + NADP+ (R00104, EC 2.7.1.23). Catalysed by NAD+ kinase: U370_00395.
  Nicotinamide D-ribonucleotide => Nicotinate D-ribonucleotide. Nicotinamide D-ribonucleotide + H2O <=> Nicotinate D-ribonucleotide + Ammonia (R02322, EC 3.5.1.42). Catalysed by nicotinamide-nucleotide amidase: U370_04755.
  Nicotinamide D-ribonucleotide => Nicotinamide-beta-riboside. Nicotinamide D-ribonucleotide + H2O <=> Nicotinamide-beta-riboside + Orthophosphate (R02323, EC 3.1.3.5). Catalysed by 5'/3'-nucleotidase: U370_01685.
